# Biosynthesis of secondary metabolites - Borreliella afzelii Tom3107
KEGG pathway baft01110
Organism: Borreliella afzelii Tom3107 (Prokaryotes > Bacteria > Spirochaetota > Borreliella)
Derived from the reference map by orthology, which does not show that the pathway is active here.
Class: Pathway map

C5 isoprenoid biosynthesis, mevalonate pathway (module M00095, partly present):
Step 1: Acetyl-CoA <=> Acetoacetyl-CoA. 2 Acetyl-CoA <=> CoA + Acetoacetyl-CoA (R00238, EC 2.3.1.9). Catalysed by acetyl-CoA C-acetyltransferase: P612_00535.
Step 2: Acetoacetyl-CoA + Acetyl-CoA <=> (S)-3-Hydroxy-3-methylglutaryl-CoA. (S)-3-Hydroxy-3-methylglutaryl-CoA + CoA <=> Acetyl-CoA + H2O + Acetoacetyl-CoA (R01978, EC 2.3.3.10). Catalysed by hydroxymethylglutaryl-CoA synthase: P612_03530.
Step 3: (S)-3-Hydroxy-3-methylglutaryl-CoA <=> (R)-Mevalonate. Reaction R02082. No gene is listed for this step.
Step 4: (R)-Mevalonate <=> (R)-5-Phosphomevalonate. ATP + (R)-Mevalonate <=> ADP + (R)-5-Phosphomevalonate (R02245, EC 2.7.1.36). Catalysed by mevalonate kinase: P612_03555.
Step 5: (R)-5-Phosphomevalonate <=> (R)-5-Diphosphomevalonate. ATP + (R)-5-Phosphomevalonate <=> ADP + (R)-5-Diphosphomevalonate (R03245, EC 2.7.4.2). Catalysed by phosphomevalonate kinase: P612_03550.
Step 6: (R)-5-Diphosphomevalonate <=> Isopentenyl diphosphate. ATP + (R)-5-Diphosphomevalonate <=> ADP + Orthophosphate + Isopentenyl diphosphate + CO2 (R01121, EC 4.1.1.33). Catalysed by diphosphomevalonate decarboxylase: P612_03545.
Step 7: Isopentenyl diphosphate <=> Dimethylallyl diphosphate (R01123, EC 5.3.3.2). Catalysed by isopentenyl-diphosphate Delta-isomerase: P612_03535.

Further reactions:
(S)-3-Hydroxy-3-methylglutaryl-CoA <=> (R)-Mevalonate. (R)-Mevalonate + CoA + 2 NAD+ <=> (S)-3-Hydroxy-3-methylglutaryl-CoA + 2 NADH + 2 H+ (R02081, EC 1.1.1.88). Catalysed by hydroxymethylglutaryl-CoA reductase: P612_03540.
L-Glutamate <=> L-Glutamyl-tRNA(Glu). tRNA(Glu) + L-Glutamate + ATP <=> L-Glutamyl-tRNA(Glu) + Diphosphate + AMP (R05578, EC 6.1.1.17). Catalysed by glutamyl-tRNA synthetase: P612_01840.
2-Phosphoglycolate <=> Glycolate. 2-Phosphoglycolate + H2O <=> Glycolate + Orthophosphate (R01334, EC 3.1.3.18). Catalysed by phosphoglycolate phosphatase: P612_03495.
Glycine <=> L-Serine. 5,10-Methylenetetrahydrofolate + Glycine + H2O <=> Tetrahydrofolate + L-Serine (R00945, EC 2.1.2.1). Catalysed by glycine hydroxymethyltransferase: glyA (P612_03075).
D-Fructose 6-phosphate <=> D-Mannose 6-phosphate. D-Mannose 6-phosphate <=> D-Fructose 6-phosphate (R00772, EC 5.3.1.8). Catalysed by mannose-6-phosphate isomerase: P612_02040.
D-Mannose 6-phosphate <=> D-Mannose 1-phosphate (R01818, EC 5.4.2.8). Catalysed by phosphomannomutase: P612_04305.
Anthraniloyl-CoA <=> 2-Methylquinolin-4-ol. Anthraniloyl-CoA + 2 Malonyl-CoA <=> 2-Methylquinolin-4-ol + 3 CO2 + 3 CoA (R12049, EC 2.3.1.-). Catalysed by acyl carrier protein: P612_03630.
L-Methionine <=> S-Adenosyl-L-methionine. Orthophosphate + Diphosphate + S-Adenosyl-L-methionine <=> ATP + L-Methionine + H2O (R00177, EC 2.5.1.6). Catalysed by S-adenosylmethionine synthetase: P612_01860.
Carbamoyl phosphate <=> L-Citrulline. Carbamoyl phosphate + L-Ornithine <=> Orthophosphate + L-Citrulline (R01398, EC 2.1.3.3). Catalysed by ornithine carbamoyltransferase: P612_04345.
trans,trans-Farnesyl diphosphate <=> di-trans,poly-cis-Undecaprenyl diphosphate. trans,trans-Farnesyl diphosphate + 8 Isopentenyl diphosphate <=> di-trans,poly-cis-Undecaprenyl diphosphate + 8 Diphosphate (R06447, EC 2.5.1.31). Catalysed by undecaprenyl diphosphate synthase: P612_00590.
trans,trans-Farnesyl diphosphate <=> all-trans-Octaprenyl diphosphate. trans,trans-Farnesyl diphosphate + 5 Isopentenyl diphosphate <=> all-trans-Octaprenyl diphosphate + 5 Diphosphate (R09248, EC 2.5.1.90). Catalysed by octaprenyl-diphosphate synthase: P612_01570.
Pyruvate <=> Phosphoenolpyruvate. ATP + Pyruvate <=> ADP + Phosphoenolpyruvate (R00200, EC 2.7.1.40). Catalysed by pyruvate kinase: P612_01730.
Dimethylallyl diphosphate <=> tRNA containing 6-isopentenyladenosine. Dimethylallyl diphosphate + tRNA adenine <=> Diphosphate + tRNA containing 6-isopentenyladenosine (R01122, EC 2.5.1.75). Catalysed by tRNA dimethylallyltransferase: miaA (P612_04235).
3-Phospho-D-glycerate <=> 3-Phospho-D-glyceroyl phosphate. ATP + 3-Phospho-D-glycerate <=> ADP + 3-Phospho-D-glyceroyl phosphate (R01512, EC 2.7.2.3). Catalysed by phosphoglycerate kinase: pgk (P612_00275).
2-Phospho-D-glycerate <=> Phosphoenolpyruvate. 2-Phospho-D-glycerate <=> Phosphoenolpyruvate + H2O (R00658, EC 4.2.1.11). Catalysed by enolase 1/2/3: eno (P612_01675).
2-Phospho-D-glycerate <=> 3-Phospho-D-glycerate (R01518, EC 5.4.2.11). Catalysed by 2,3-bisphosphoglycerate-dependent phosphoglycerate mutase: gpmA (P612_03405).
ATP + Glycerol <=> ADP + sn-Glycerol 3-phosphate (R00847, EC 2.7.1.30). Catalysed by glycerol kinase: glpK (P612_01205).
Phosphatidate <=> CDP-diacylglycerol. CTP + Phosphatidate <=> Diphosphate + CDP-diacylglycerol (R01799, EC 2.7.7.41). Catalysed by phosphatidate cytidylyltransferase: P612_00585.
CDP-diacylglycerol <=> Phosphatidylcholine. CDP-diacylglycerol + Choline <=> CMP + Phosphatidylcholine (R05794, EC 2.7.8.24). Catalysed by phosphatidylcholine synthase: P612_01245.
Phosphatidate <=> 1-Acyl-sn-glycerol 3-phosphate. Phosphatidate + CoA <=> 1-Acyl-sn-glycerol 3-phosphate + Acyl-CoA (R02241, EC 2.3.1.51). Catalysed by 1-acyl-sn-glycerol-3-phosphate acyltransferase: P612_00185.
ADP <=> ATP. ATP + NDP <=> ADP + Nucleoside triphosphate (R00331, EC 2.7.4.6). Catalysed by nucleoside-diphosphate kinase: P612_02375.
sn-Glycerol 3-phosphate <=> Glycerone phosphate. sn-Glycerol 3-phosphate + NAD+ <=> Glycerone phosphate + NADH + H+ (R00842, EC 1.1.1.94). Catalysed by glycerol-3-phosphate dehydrogenase (NAD(P)+): P612_01820.
sn-Glycerol 3-phosphate <=> Glycerone phosphate. sn-Glycerol 3-phosphate + NADP+ <=> Glycerone phosphate + NADPH + H+ (R00844, EC 1.1.1.94). Catalysed by glycerol-3-phosphate dehydrogenase (NAD(P)+): P612_01820.
sn-Glycerol 3-phosphate <=> Glycerone phosphate. sn-Glycerol 3-phosphate + FAD <=> Glycerone phosphate + FADH2 (R00848, EC 1.1.5.3). Catalysed by glycerol-3-phosphate dehydrogenase: P612_01215.
sn-Glycerol 3-phosphate <=> 1-Acyl-sn-glycerol 3-phosphate. sn-Glycerol 3-phosphate + Acyl-CoA <=> 1-Acyl-sn-glycerol 3-phosphate + CoA (R00851, EC 2.3.1.15). Catalysed by glycerol-3-phosphate O-acyltransferase: P612_01630.
D-Fructose 6-phosphate <=> D-Fructose 1,6-bisphosphate. ATP + D-Fructose 6-phosphate <=> ADP + D-Fructose 1,6-bisphosphate (R00756, EC 2.7.1.11). Catalysed by 6-phosphofructokinase 1: P612_03750.
D-Fructose 1,6-bisphosphate <=> Glycerone phosphate + D-Glyceraldehyde 3-phosphate (R01068, EC 4.1.2.13). Catalysed by fructose-bisphosphate aldolase, class II: P612_02255.
D-Glyceraldehyde 3-phosphate <=> Glycerone phosphate (R01015, EC 5.3.1.1). Catalysed by triosephosphate isomerase (TIM): tpiA (P612_00270).
D-Glyceraldehyde 3-phosphate <=> 3-Phospho-D-glyceroyl phosphate. D-Glyceraldehyde 3-phosphate + Orthophosphate + NAD+ <=> 3-Phospho-D-glyceroyl phosphate + NADH + H+ (R01061, EC 1.2.1.12). Catalysed by glyceraldehyde 3-phosphate dehydrogenase (phosphorylating): P612_00280.
D-Ribose 5-phosphate <=> 5-Phospho-alpha-D-ribose 1-diphosphate. ATP + D-Ribose 5-phosphate <=> AMP + 5-Phospho-alpha-D-ribose 1-diphosphate (R01049, EC 2.7.6.1). Catalysed by ribose-phosphate pyrophosphokinase: P612_02770.
D-Ribose 5-phosphate <=> D-Ribulose 5-phosphate (R01056, EC 5.3.1.6). Catalysed by ribose 5-phosphate isomerase A: P612_03400.
D-Fructose 6-phosphate <=> D-Fructose 1,6-bisphosphate. Diphosphate + D-Fructose 6-phosphate <=> Orthophosphate + D-Fructose 1,6-bisphosphate (R00764, EC 2.7.1.90). Catalysed by diphosphate-dependent phosphofructokinase: P612_00100.
L-Arginine <=> L-Citrulline. L-Arginine + H2O <=> L-Citrulline + Ammonia (R00552, EC 3.5.3.6). Catalysed by arginine deiminase: P612_04340.
D-Glucose 1-phosphate <=> alpha-D-Glucose 6-phosphate (R00959, EC 5.4.2.2). Catalysed by phosphoglucomutase: P612_00020.
alpha-D-Glucose 6-phosphate <=> beta-D-Glucose 6-phosphate (R02739, EC 5.3.1.9). Catalysed by glucose-6-phosphate isomerase: pgi (P612_03765).
beta-D-Glucose 6-phosphate <=> D-Glucono-1,5-lactone 6-phosphate. beta-D-Glucose 6-phosphate + NADP+ <=> D-Glucono-1,5-lactone 6-phosphate + NADPH + H+ (R02736, EC 1.1.1.363, 1.1.1.49). Catalysed by glucose-6-phosphate 1-dehydrogenase: P612_03295.
D-Glucono-1,5-lactone 6-phosphate <=> 6-Phospho-D-gluconate. D-Glucono-1,5-lactone 6-phosphate + H2O <=> 6-Phospho-D-gluconate (R02035, EC 3.1.1.31). Catalysed by 6-phosphogluconolactonase: P612_01110.
6-Phospho-D-gluconate <=> D-Ribulose 5-phosphate. 6-Phospho-D-gluconate + NADP+ <=> D-Ribulose 5-phosphate + CO2 + NADPH + H+ (R01528, EC 1.1.1.44). Catalysed by 6-phosphogluconate dehydrogenase: P612_02855.
6-Phospho-D-gluconate <=> D-Ribulose 5-phosphate. 6-Phospho-D-gluconate + NAD+ <=> D-Ribulose 5-phosphate + CO2 + NADH + H+ (R10221, EC 1.1.1.343). Catalysed by 6-phosphogluconate dehydrogenase: P612_02855.
beta-D-Glucose 6-phosphate <=> D-Glucono-1,5-lactone 6-phosphate. beta-D-Glucose 6-phosphate + NAD+ <=> D-Glucono-1,5-lactone 6-phosphate + NADH + H+ (R10907, EC 1.1.1.363). Catalysed by glucose-6-phosphate 1-dehydrogenase: P612_03295.
alpha-D-Glucose 6-phosphate <=> beta-D-Fructose 6-phosphate (R02740, EC 5.3.1.9). Catalysed by glucose-6-phosphate isomerase: pgi.
alpha-D-Glucose 6-phosphate <=> D-Fructose 6-phosphate (R13199, EC 5.3.1.9). Catalysed by glucose-6-phosphate isomerase: pgi.
D-Glucose 1-phosphate <=> D-Glucose 6-phosphate (R08639, EC 5.4.2.2). Catalysed by phosphoglucomutase: P612_00020.
D-Glucose 6-phosphate <=> D-Fructose 6-phosphate (R00771, EC 5.3.1.9). Catalysed by glucose-6-phosphate isomerase: pgi.
1D-myo-Inositol 3-phosphate <=> myo-Inositol. 1D-myo-Inositol 3-phosphate + H2O <=> myo-Inositol + Orthophosphate (R01187, EC 3.1.3.25). Catalysed by myo-inositol-1(or 4)-monophosphatase: P612_02660.
Starch <=> D-Glucose 1-phosphate. Starch + Orthophosphate <=> Amylose + D-Glucose 1-phosphate (R02111, EC 2.4.1.1). Catalysed by 4-alpha-glucanotransferase: P612_00815.
AMP <=> ADP. ATP + AMP <=> 2 ADP (R00127, EC 2.7.4.3). Catalysed by adenylate kinase: P612_02085.
IMP <=> Xanthosine 5'-phosphate. IMP + NAD+ + H2O <=> Xanthosine 5'-phosphate + NADH + H+ (R01130, EC 1.1.1.205). Catalysed by IMP dehydrogenase: P612_04445.
(S)-Lactate <=> Pyruvate. (S)-Lactate + NAD+ <=> Pyruvate + NADH + H+ (R00703, EC 1.1.1.27). Catalysed by L-lactate dehydrogenase: ldh (P612_00425).
Apo-[acyl-carrier protein] <=> Acyl-carrier protein. CoA + Apo-[acyl-carrier protein] <=> Adenosine 3',5'-bisphosphate + Acyl-carrier protein (R01625, EC 2.7.8.7). Catalysed by holo-[acyl-carrier protein] synthase: P612_00050.
UDP-glucose <=> D-Glucose 1-phosphate. UTP + D-Glucose 1-phosphate <=> Diphosphate + UDP-glucose (R00289, EC 2.7.7.9). Catalysed by UTP--glucose-1-phosphate uridylyltransferase: P612_00015, P612_01030.
